Roseibacterium-elongatum (paromita98/RECONSTRUCTION-OF-GENOME-SCALE-METABOLIC-MODEL): acetaldehyde biosynthesis I
Organism: Roseicyclus elongatus
17 reactions and 1 gene.

- NAD + Ethanol <=> H+ + NADH + Acetaldehyde in the cytosol. Ethanol:NAD+ oxidoreductase (EC 1.1.1.1), no gene assigned. KEGG R00754; MetaNetX MNXR95725.
- NAD + Glycerol <=> H+ + NADH + D-Glyceraldehyde in the cytosol. Glycerol:NAD+ oxidoreductase (EC 1.1.1.1), no gene assigned. KEGG R01036; MetaNetX MNXR95709.
- NAD + Retinol <=> H+ + NADH + Retinal in the cytosol. Retinol:NAD+ oxidoreductase (EC 1.1.1.105), encoded by NZ_CP004372_1_1499462_1498662. KEGG R02124; MetaNetX MNXR103439.
- H+ + NADH + Propanal <=> NAD + Optal in the cytosol. Propane-1,3-diol:NAD+ 1-oxidoreductase (EC 1.1.1.1), no gene assigned. KEGG R02377; MetaNetX MNXR95727.
- NAD + 2-phenylethanol <=> H+ + NADH + alpha-Tolualdehyde in the cytosol. Phenylethylalcohol:NAD+ oxidoreductase (EC 1.1.1.1), no gene assigned. KEGG R02611; MetaNetX MNXR95722.
- NAD + Tyrosol <=> H+ + NADH + 4-Hydroxyphenylacetaldehyde in the cytosol. 4-Hydroxyphenylethanol:NAD+ oxidoreductase (EC 1.1.1.1), no gene assigned. KEGG R04304; MetaNetX MNXR108795.
- NAD + 5beta-Cholestane-3alpha,7alpha,26-triol <=> H+ + NADH + 3alpha,7alpha-Dihydroxy-5beta-cholestan-26-al in the cytosol. rxn03282 (EC 1.1.1.1), no gene assigned. KEGG R04805; MetaNetX MNXR109129.
- NAD + 3,4-Dihydroxyphenylethyleneglycol <=> H+ + NADH + 3,4-Dihydroxymandelaldehyde in the cytosol. 3,4-Dihydroxyphenylethyleneglycol:NAD+ oxidoreductase (EC 1.1.1.1), no gene assigned. KEGG R04880; MetaNetX MNXR94833.
- NAD + Isoamyl alcohol <=> H+ + NADH + 3-Methylbutanal in the cytosol. 3-Methylbutanol:NAD(P) oxidoreductase (EC 1.1.1.1), no gene assigned. MetaNetX MNXR95720.
- NAD + 1-Naphthalenemethanol <=> H+ + NADH + 1-Naphthaldehyde in the cytosol. 1-hydroxymethylnaphthalene:NAD+ oxidoreductase (EC 1.1.1.1), no gene assigned. KEGG R06917; MetaNetX MNXR110642.
- NAD + (2-Naphthyl)methanol <=> H+ + NADH + 2-Naphthaldehyde in the cytosol. (2-naphthyl)methanol:NAD+ oxidoreductase (EC 1.1.1.1), no gene assigned. KEGG R06927; MetaNetX MNXR110652.
- H+ + NADH + Chloral hydrate => H2O + NAD + Trichloroethanol in the cytosol. Trichloroethanol:NAD+ oxidoreductase (EC 1.1.1.1), no gene assigned. KEGG R07105; MetaNetX MNXR110813.
- H+ + NADH + Aldophosphamide <=> NAD + Alcophosphamide in the cytosol. alcophosphamide:NAD+ oxidoreductase (EC 1.1.1.1), no gene assigned. KEGG R08281; MetaNetX MNXR111836.
- NAD + 2-Phenyl-1,3-propanediol monocarbamate <=> H+ + NADH + 3-Carbamoyl-2-phenylpropionaldehyde in the cytosol. 2-phenyl-1,3-propanediol monocarbamate:NAD+ oxidoreductase (EC 1.1.1.1), no gene assigned. KEGG R08306; MetaNetX MNXR111858.
- NAD + 4-Hydroxy-5-phenyltetrahydro-1,3-oxazin-2-one <=> H+ + NADH + 5-Phenyl-1,3-oxazinane-2,4-dione in the cytosol. 4-hydroxy-5-phenyltetrahydro-1,3-oxazin-2-one:NAD+ oxidoreductase (EC 1.1.1.1), no gene assigned. KEGG R08310; MetaNetX MNXR111862.
- NAD + trans-3-Chloro-2-propene-1-ol <=> H+ + NADH + 3-Chloroallyl aldehyde in the cytosol. trans-3-Chloro-2-propene-1-ol:NAD+ oxidoreductase (EC 1.1.1.1), no gene assigned. KEGG R05233; MetaNetX MNXR109409.
- NAD + cis-3-Chloro-2-propene-1-ol <=> H+ + NADH + cis-3-Chloroallyl aldehyde in the cytosol. cis-3-Chloro-2-propene-1-ol:NAD+ oxidoreductase (EC 1.1.1.1), no gene assigned. KEGG R05234; MetaNetX MNXR109410.